One subsystem of salmonella_fbc (bmoreau/cobrapy), a genome-scale metabolic model of Salmonella enterica subsp. enterica serovar Typhimurium str. LT2: 15 reactions and 18 genes.

1. acetolactate synthase, EC 2.2.1.6
   H + 2 Pyruvate => S-2-Acetolactate + CO2  (cytoplasm)
   Genes: (ilvN [STM3795] and ilvB [STM3796]) or (ilvG [STM3901] and ilvM [STM3902])

2. ketol acid reductoisomerase 2 3 dihydroxy 3 methylbutanoate, EC 1.1.1.383, 1.1.1.86
   R-2-3-Dihydroxy-3-methylbutanoate + Nicotinamide-adenine-dinucleotide-phosphate <=> S-2-Acetolactate + Nicotinamide-adenine-dinucleotide-phosphate--reduced + H  (cytoplasm)
   Genes: ilvC [STM3909]

3. ketol acid reductoisomerase 2 Acetolactate, EC 1.1.1.86
   Nicotinamide-adenine-dinucleotide-phosphate--reduced + S-2-Aceto-2-hydroxybutanoate + H <=> R-2-3-Dihydroxy-3-methylpentanoate + Nicotinamide-adenine-dinucleotide-phosphate  (cytoplasm)
   Genes: ilvC [STM3909]

4. Dihydroxy acid dehydratase 2 3 dihydroxy 3 methylpentanoate, EC 4.2.1.9
   R-2-3-Dihydroxy-3-methylpentanoate => S-3-Methyl-2-oxopentanoate + H2O  (cytoplasm)
   Genes: ilvD [STM3904]

5. isoleucine transaminase, EC 2.6.1.42
   2-Oxoglutarate + L-Isoleucine <=> S-3-Methyl-2-oxopentanoate + L-Glutamate  (cytoplasm)
   Genes: ilvE [STM3903]

6. leucine transaminase irreversible, EC 2.6.1.42, 2.6.1.6, 2.6.1.67
   4-Methyl-2-oxopentanoate + L-Glutamate => L-Leucine + 2-Oxoglutarate  (cytoplasm)
   Genes: ilvE [STM3903] or tyrB [STM4248]

7. valine transaminase, EC 2.6.1.42, 2.6.1.6
   L-Valine + 2-Oxoglutarate <=> L-Glutamate + 3-Methyl-2-oxobutanoate  (cytoplasm)
   Genes: ilvE [STM3903]

8. 2 isopropylmalate synthase, EC 2.3.3.13
   Acetyl-CoA + H2O + 3-Methyl-2-oxobutanoate => Coenzyme-A + H + 3-Carboxy-3-hydroxy-4-methylpentanoate  (cytoplasm)
   Genes: leuA [STM0113]

9. 2 isopropylmalate hydratase, EC 4.2.1.33
   2-Isopropylmaleate + H2O <=> 3-Carboxy-3-hydroxy-4-methylpentanoate  (cytoplasm)
   Genes: (leuD [STM0110] and leuC [STM0111]) or (STM0329 and STM0330)

10. dihydroxy acid dehydratase 2 3 dihydroxy 3 methylbutanoate, EC 4.2.1.9
   R-2-3-Dihydroxy-3-methylbutanoate => H2O + 3-Methyl-2-oxobutanoate  (cytoplasm)
   Genes: ilvD [STM3904]

11. 3 isopropylmalate dehydrogenase, EC 1.1.1.85
   Nicotinamide-adenine-dinucleotide + 3-Carboxy-2-hydroxy-4-methylpentanoate => Nicotinamide-adenine-dinucleotide--reduced + H + 3-Carboxy-4-methyl-2-oxopentanoate  (cytoplasm)
   Genes: leuB [STM0112]

12. 2 Oxo 4 methyl 3 carboxypentanoate decarboxylation, EC 1.1.1.85
   3-Carboxy-4-methyl-2-oxopentanoate + H => CO2 + 4-Methyl-2-oxopentanoate  (cytoplasm)
   Genes: leuB [STM0112]

13. 3 isopropylmalate dehydratase, EC 4.2.1.33
   3-Carboxy-2-hydroxy-4-methylpentanoate <=> 2-Isopropylmaleate + H2O  (cytoplasm)
   Genes: (leuD [STM0110] and leuC [STM0111]) or (STM0329 and STM0330)

14. L threonine deaminase, EC 4.3.1.19
   L-Threonine => Ammonium + 2-Oxobutanoate  (cytoplasm)
   Genes: tdcB [STM3244] or sdaA [STM1826] or sdaB [STM2971] or ilvA [STM3905]

15. 2 aceto 2 hydroxybutanoate synthase, EC 2.2.1.6
   Pyruvate + 2-Oxobutanoate + H => S-2-Aceto-2-hydroxybutanoate + CO2  (cytoplasm)
   Genes: (ilvN [STM3795] and ilvB [STM3796]) or (ilvG [STM3901] and ilvM [STM3902])

Subsystem: Valine Leucine and Isoleucine Metabolism